Vancomycin resistance - Ketogulonicigenium vulgare WSH-001
KEGG pathway kvl01502
Organism: Ketogulonicigenium vulgare WSH-001 (Prokaryotes > Bacteria > Alphaproteobacteria > Ketogulonicigenium)
Genes are placed on KEGG's reference pathway by orthology. The organism may not use every step.
Class: Human Diseases > Drug resistance: antimicrobial

## Genes
  alr (KVU_0886): Alanine racemase [K01775; EC 5.1.1.1]
  mraY (KVU_1466): Glycosyl transferase, family 4 [K01000; EC 2.7.8.13]
  murG (KVU_1483): UDP-N-acetylglucosamine [K02563; EC 2.4.1.227]
